One subsystem of blankName (saracardoso/Metabolic_Models), a genome-scale metabolic model of Homo sapiens: 13 reactions and 29 genes.

reaction | equation | compartment | EC | gene rule | PMID
MAR04537 | O2 + tetrahydrobiopterin + tryptophan → 4alpha-hydroxytetrahydrobiopterin + 5-hydroxy-L-tryptophan | cytosol | 1.14.16.4 | TPH1 or TPH2 | -
MAR04545 | 5-hydroxy-L-tryptophan + H+ → CO2 + serotonin | cytosol | 4.1.1.28 | DDC | 11513473
MAR04546 | acetyl-CoA + serotonin → CoA + H+ + N-acetyl-serotonin | cytosol | 2.3.1.87 | AANAT | -
MAR04547 | N-acetyl-serotonin + SAM → H+ + melatonin + SAH | cytosol | 2.1.1.4 | ASMT | -
MAR04548 | 6-hydroxymelatonin + H+ ⇌ hydroxide + melatonin | cytosol | 1.14.14.1 | CYP1B1 or CYP1A1 or CYP1A2 | 12044950
MAR04552 | hydroxide + melatonin → melatonin radical | cytosol | - | - | 12044950 Closed in the default model.
MAR04550 | melatonin + O2 → formyl-N-acetyl-5-methoxykynurenamine | cytosol | 1.13.11.52 | IDO1 or IDO2 | 12044950, 12044950 Closed in the default model.
MAR04558 | H2O + O2 + serotonin → 5-hydroxyindoleacetaldehyde + H+ + H2O2 + NH3 | cytosol | 1.4.3.4 | MAOB or MAOA | -
MAR04559 | 5-hydroxyindoleacetaldehyde + H2O + NAD+ → 5-hydroxyindoleacetate + 2 H+ + NADH | cytosol | 1.2.1.3 | ALDH3A2 or ALDH2 or ALDH1B1 or ALDH9A1 or ALDH7A1 | 8155713, 8605195 Closed in the default model.
MAR04560 | 5-hydroxyindoleacetaldehyde + H2O + O2 → 5-hydroxyindoleacetate + H+ + H2O2 | cytosol | 1.2.3.1 | AOX1 | 11569919, 16143537
MAR04561 | 5-hydroxyindoleacetaldehyde + H+ + NADPH ⇌ 5-hydroxytryptophol + NADP+ | cytosol | 1.1.1.1 | ADHFE1 or ADH6 or ADH1A or ADH7 or ADH1B or ADH5 or ADH4 or ADH1C | 10336614, 10336614, 10336614
MAR04563 | 5-hydroxytryptophol + SAM → 5-methoxytryptophol + H+ + SAH | cytosol | 2.1.1.6 | COMT or LRRC51 or TOMT | 7743212, 11821057
MAR04553 | cyclic-3-hydroxymelatonin + H2O → hydroxide + melatonin radical | cytosol | - | - | 12044950 Closed in the default model.

Genes: TPH1, TPH2, DDC, AANAT, ASMT, CYP1B1, CYP1A1, CYP1A2, IDO1, IDO2, MAOB, MAOA, ALDH3A2, ALDH2, ALDH1B1, ALDH9A1, ALDH7A1, AOX1, ADHFE1, ADH6, ADH1A, ADH7, ADH1B, ADH5, ADH4, ADH1C, COMT, LRRC51, TOMT

Subsystem: Serotonin and melatonin biosynthesis